# Naphthalene degradation - Pseudomonas ogarae F113
KEGG pathway pfe00626
Organism: Pseudomonas ogarae F113 (Prokaryotes > Bacteria > other Gammaproteobacteria > Pseudomonas)
Genes are placed on KEGG's reference pathway by orthology. The organism may not use every step.
Class: Metabolism > Xenobiotics biodegradation and metabolism

Reactions:
1-Hydroxymethylnaphthalene => 1-Naphthaldehyde. 1-Hydroxymethylnaphthalene + NAD+ <=> 1-Naphthaldehyde + NADH + H+ (R06917, EC 1.1.1.1). Catalysed by S-(hydroxymethyl)glutathione dehydrogenase / alcohol dehydrogenase: PSF113_1157, adhC (PSF113_2110); alcohol dehydrogenase, propanol-preferring: PSF113_2064, PSF113_3106; alcohol dehydrogenase: PSF113_1372.
(2-Naphthyl)methanol => 2-Naphthaldehyde. (2-Naphthyl)methanol + NAD+ <=> 2-Naphthaldehyde + NADH + H+ (R06927, EC 1.1.1.1). Catalysed by S-(hydroxymethyl)glutathione dehydrogenase / alcohol dehydrogenase: PSF113_1157, adhC; alcohol dehydrogenase, propanol-preferring: PSF113_2064, PSF113_3106; alcohol dehydrogenase: PSF113_1372.
